2702.269 (emmamglass/bacterialvaginosis_interactions): Starch and sucrose metabolism
Organism: Gardnerella vaginalis
13 reactions and 18 genes.
The model file names no subsystems; reactions are grouped by the subsystem or pathway that their identifiers have in BiGG, VMH, KEGG or MetaCyc, so a group may be only a fragment of its pathway.
Identifiers like aarg:Aargi30884_05980 are KEGG genes, often of other species, which seem to stand in for this genome's matching genes.

1. beta-D-Glucose 1-phosphate 1,6-phosphomutase, EC 5.4.2.6
   beta-D-Glucose 1-phosphate ⇌ beta-D-Glucose 6-phosphate  (cytosol)
   Genes: aarg:Aargi30884_05980 or gvg:HMPREF0421_21248 or mbu:Mbur_1556

2. 1,4-alpha-D-Glucan:orthophosphate alpha-D-glucosyltransferase, EC 2.4.1.1
   Glucose-1-phosphate + Amylose ⇌ Starch + Phosphate  (cytosol)
   Genes: gvg:HMPREF0421_21227 or thf:MA03_05655 or gvg:HMPREF0421_21288 or gvg:HMPREF0421_20150 or gvg:HMPREF0421_20237 or gvg:HMPREF0421_20239

3. D-Glucoside glucohydrolase, EC 3.2.1.21
   D-Glucoside + H2O ⇌ ROH + D-Glucose  (cytosol)
   Genes: noa:BKM31_32915 or now:GBF35_11770

4. Cellobiose Glucohydrolase, EC 3.2.1.21
   CELB + H2O ⇌ 2 beta-D-Glucose  (cytosol)
   Genes: noa:BKM31_32915 or now:GBF35_11770

5. Isomaltose 6-alpha-D-glucanohydrolase, EC 3.2.1.10
   Brachiose + H2O ⇌ beta-D-Glucose + ALPHA-D-GLUCOSE  (cytosol)
   Genes: gvg:HMPREF0421_20204

6. 1,4-beta-D-Glucan glucohydrolase, EC 3.2.1.74
   Cellohexaose + H2O ⇌ Cellopentaose + beta-D-Glucose  (cytosol)

7. 1,4-beta-D-Glucan glucohydrolase, EC 3.2.1.74
   H2O + Cellopentaose ⇌ beta-D-Glucose + Cellotetraose  (cytosol)

8. maltose glucohydrolase, EC 3.2.1.20
   Maltose + H2O ⇌ 2 ALPHA-D-GLUCOSE  (cytosol)
   Genes: bfr:BF1397 or ane:AN27039_2097 or aft:BBF96_01660

9. R06088, EC 3.2.1.20, 3.2.1.26, 3.2.1.48
   H2O + Sucrose ⇌ FRUCTOSE + ALPHA-D-GLUCOSE  (cytosol)
   Genes: bfr:BF1397 or ane:AN27039_2097 or aft:BBF96_01660

10. Maltose:phosphate 1-beta-D-glucosyltransferase, EC 2.4.1.8
   beta-D-Glucose 1-phosphate + ALPHA-D-GLUCOSE → Phosphate + Maltose  (cytosol)
   Genes: cale:FDN13_04460

11. Maltose alpha-D-glucosylmutase, EC 5.4.99.16
   Maltose ⇌ TRHL  (cytosol)
   Genes: gvg:HMPREF0421_20243

12. 1,4-beta-D-Glucan glucohydrolase, EC 3.2.1.74
   H2O + Celloheptaose ⇌ Cellohexaose + ALPHA-D-GLUCOSE  (cytosol)

13. Hexokinase, EC 2.7.1.1, 2.7.1.4
   ATP + FRUCTOSE ⇌ ADP + H+ + 6-O-phosphonato-beta-D-fructofuranose  (cytosol)
   Genes: gvh:HMPREF9231_0350